One subsystem of iCN718 strain model 470.2929, a genome-scale metabolic model of Acinetobacter baumannii strain 470.2929: 13 reactions and 13 genes.

1. Arabinose-5-phosphate isomerase, EC 5.3.1.13
   D-Ribulose 5-phosphate <-> D-Arabinose 5-phosphate  (cytosol)
   Genes: ABAYE2492

2. 3-deoxy -D-manno-octulosonic -acid 8-phosphate synthase, EC 2.5.1.55
   D-Arabinose 5-phosphate + H2O + Phosphoenolpyruvate -> 3-Deoxy-D-manno-octulosonate 8-phosphate + Phosphate  (cytosol)
   Genes: ABAYE1668

3. 3-deoxy-manno-octulosonate-8-phosphatase, EC 3.1.3.45
   H2O + 3-Deoxy-D-manno-octulosonate 8-phosphate -> 3-Deoxy-D-manno-2-octulosonate + Phosphate  (cytosol)
   Genes: ABAYE2491

4. 3-deoxy-manno-octulosonate cytidylyltransferase, EC 2.7.7.38
   CTP C9H12N3O14P3 + 3-Deoxy-D-manno-2-octulosonate -> CMP-3-deoxy-D-manno-octulosonate + Diphosphate  (cytosol)
   Genes: ABAYE2076

5. 3-deoxy-D-manno-octulosonic acid transferase, EC 2.4.99.12
   CMP-3-deoxy-D-manno-octulosonate + 2,3,2'3'-Tetrakis(beta-hydroxymyristoyl)-D-glucosaminyl-1,6-beta-D-glucosamine 1,4'-bisphosphate -> CMP C9H12N3O8P + H+ + KDO-lipid IV(A)  (cytosol)
   Genes: ABAYE0175

6. 3-deoxy-D-manno-octulosonic acid transferase, EC 2.4.99.13
   CMP-3-deoxy-D-manno-octulosonate + KDO-lipid IV(A) -> CMP C9H12N3O8P + H+ + KDO(2)-lipid IV(A)  (cytosol)
   Genes: ABAYE0175

7. UNGSA1
   Tetradecanoyl-ACP + UDP-N-acetyl-D-glucosamine -> Acyl carrier protein + UDP-3-O-(3-hydroxytetradecanoyl)-N-acetylglucosamine  (cytosol)
   Genes: ABAYE1587

8. UDP-3-O-acetylglucosamine deacetylase, EC 3.5.1.108
   H2O + UDP-3-O-(3-hydroxytetradecanoyl)-N-acetylglucosamine -> Acetate + UDP-3-O-(3-hydroxytetradecanoyl)-D-glucosamine  (cytosol)
   Genes: ABAYE0154

9. UNGSA2
   Tetradecanoyl-ACP + UDP-3-O-(3-hydroxytetradecanoyl)-D-glucosamine -> Acyl carrier protein + H+ + UDP-2,3-bis(3-hydroxytetradecanoyl)glucosamine  (cytosol)
   Genes: ABAYE1585

10. Lipid A disaccaride synthase, EC 2.4.1.182
   2,3-Bis(3-hydroxytetradecanoyl)-beta-D-glucosaminyl 1-phosphate + UDP-2,3-bis(3-hydroxytetradecanoyl)glucosamine -> H+ + Lipid A Disaccharide + UDP C9H11N2O12P2  (cytosol)
   Genes: ABAYE1983

11. Tetraacyldisaccharide 4'kinase, EC 2.7.1.130
   ATP C10H12N5O13P3 + Lipid A Disaccharide -> ADP C10H12N5O10P2 + H+ + 2,3,2'3'-Tetrakis(beta-hydroxymyristoyl)-D-glucosaminyl-1,6-beta-D-glucosamine 1,4'-bisphosphate  (cytosol)
   Genes: ABAYE2077

12. UDDH23
   H2O + UDP-2,3-bis(3-hydroxytetradecanoyl)glucosamine -> H+ + 2,3-Bis(3-hydroxytetradecanoyl)-beta-D-glucosaminyl 1-phosphate + UMP C9H11N2O9P  (cytosol)
   Genes: ABAYE1453

13. LAULKD
   KDO2-(lauroyl)-lipid4 + Tetradecanoyl-ACP -> Acyl carrier protein + KDO(2)-lipid IV(A)  (cytosol)
   Genes: ABAYE0885 or ABAYE3343

Subsystem: Lipopolysaccharide biosynthesis